1262801.0 (lanl/friendlyNets), a genome-scale metabolic model of Clostridium sp. CAG:389: subsystems with one or two reactions
The model file names no subsystems; reactions are grouped by the subsystem or pathway that their identifiers have in BiGG, VMH, KEGG or MetaCyc, so a group may be only a fragment of its pathway.

1. UDP-glucose:NAD+ 6-oxidoreductase, EC 1.1.1.22
   UDP-glucose + H2O + 2 NAD <-> UDPglucuronate + 2 NADH + 3 H+  (cytosol)
   Genes: CDE90549.1
Subsystem: Pentose and glucuronate interconversions

1. ATP:D-fructose-6-phosphate 1-phosphotransferase, EC 2.7.1.11
   D-fructose-6-phosphate + ATP -> D-fructose-1,6-bisphosphate + ADP + H+  (cytosol)
   Genes: CDE91262.1
2. D-fructose-1,6-bisphosphate D-glyceraldehyde-3-phosphate-lyase (glycerone-phosphate-forming), EC 4.1.2.13
   D-fructose-1,6-bisphosphate <-> Glycerone-phosphate + Glyceraldehyde3-phosphate  (cytosol)
   Genes: CDE90343.1
Subsystem: Methane metabolism

1. diphosphate phosphohydrolase, EC 3.6.1.1
   H2O + PPi -> 2 Phosphate + H+  (cytosol)
   Genes: CDE90101.1
Subsystem: (aminomethyl)phosphonate degradation

1. ATP:acetate phosphotransferase, EC 2.7.2.1, 2.7.2.15
   Acetate + ATP <-> Acetylphosphate + ADP  (cytosol)
   Genes: CDE90232.1 or CDE90233.1
2. acetyl-CoA:phosphate acetyltransferase, EC 2.3.1.8
   Phosphate + Acetyl-CoA <-> CoA + Acetylphosphate  (cytosol)
   Genes: CDE90234.1
Subsystem: Taurine and hypotaurine metabolism

1. acetaldehyde:NAD+ oxidoreductase (CoA-acetylating), EC 1.2.1.10
   Acetaldehyde + NAD + CoA <-> NADH + Acetyl-CoA + H+  (cytosol)
   Genes: CDE91216.1 or CDE91216.1
2. rxn00970
   2 H2O + NAD + 4-Coumarate -> 4-Hydroxybenzoate + NADH + Acetate + 2 H+  (cytosol)
Subsystem: Phenylalanine metabolism

1. L-Aspartate-4-semialdehyde hydro-lyase (adding pyruvate and cyclizing), EC 4.2.1.52
   L-Aspartate4-semialdehyde + Pyruvate -> Dihydrodipicolinate + 2 H2O + H+  (cytosol)
   Genes: CDE90946.1 or CDE90947.1
Subsystem: L-lysine biosynthesis I

1. Maltose:phosphate 1-beta-D-glucosyltransferase, EC 2.4.1.8
   Maltose + Phosphate <-> D-Glucose + beta-D-Glucose 1-phosphate  (cytosol)
   Genes: CDE91206.1
Subsystem: Starch and sucrose metabolism

1. L-Proline:tRNA(Pro) ligase (AMP-forming), EC 6.1.1.15
   tRNA(Pro) + ATP + L-Proline -> L-Prolyl-tRNA(Pro) + PPi + AMP + 2 H+  (cytosol)
   Genes: CDE90924.1
Subsystem: Aminoacyl-tRNA biosynthesis

1. pyridoxal-5'-phosphate phosphohydrolase, EC 3.1.3.74
   Pyridoxal phosphate + H2O -> Pyridoxal + Phosphate  (cytosol)
   Genes: CDE91269.1
Subsystem: Vitamin B6 metabolism

1. Farnesyl diphosphate:Isopentenyl diphosphate farnesyl cistransferase, EC 2.5.1.-
   Isopentenyldiphosphate + Farnesyldiphosphate -> trans,trans,cis-Geranylgeranyl diphosphate + PPi + H+  (cytosol)
   Genes: CDE89918.1
Subsystem: rubber biosynthesis

1. CoA:apo-[acyl-carrier-protein] pantetheinephosphotransferase, EC 2.7.8.-, 2.7.8.7
   apo-ACP + CoA <-> Adenosine 3-5-bisphosphate + ACP  (cytosol)
   Genes: CDE90486.1
Subsystem: Pantothenate and CoA biosynthesis

1. L-cysteinylglycine dipeptidase, EC 3.4.11.1, 3.4.11.2, 3.4.11.23
   H2O + Cys-Gly <-> Glycine + L-Cysteine  (cytosol)
   Genes: CDE90035.1 or CDE89932.1
Subsystem: Glutathione metabolism

1. alanine racemase, EC 5.1.1.1
   L-Alanine <-> D-Alanine  (cytosol)
   Genes: CDE91067.1
2. D-AlanineD-Alanine ligase (ADP-forming), EC 6.3.2.4
   ATP + 2 D-Alanine -> ADP + Phosphate + H+ + Ala-Ala  (cytosol)
   Genes: CDE90904.1
Subsystem: D-Alanine metabolism

1. Acetoacetate:CoA ligase (AMP-forming), EC 6.2.1.16
   Acetoacetate + ATP + CoA -> Acetoacetyl-CoA + PPi + AMP + H+  (cytosol)
   Genes: CDE91023.1 or CDE90944.1 or CDE91177.1 or CDE90792.1
Subsystem: Butanoate metabolism

1. adenosine 3',5'-bisphosphate,sulfite:oxidized-thioredoxin oxidoreductase (3'-phosphoadenosine-5'-phosphosulfate -forming), EC 1.8.4.8
   3-phosphoadenylylsulfate + trdrd -> Sulfite + Adenosine 3-5-bisphosphate + H+ + trdox  (cytosol)
   Genes: CDE90994.1
Subsystem: Sulfur metabolism

1. UDP-N-acetyl-D-glucosamine:undecaprenyl-phosphate N-acetyl-D-glucosamine phosphotransferase, EC 2.7.8.33
   UDP-N-acetylglucosamine + Undecaprenylphosphate <-> Undecaprenyl diphospho N-acetyl-glucosamine + UMP  (cytosol)
   Genes: CDE90103.1
2. dTDP-4-amino-4,6-dideoxy-D-galactose:2-oxoglutarate aminotransferase, EC 2.6.1.-, 2.6.1.33, 2.6.1.59
   dTDP-4-amino-4,6-dideoxy-D-galactose + 2-Oxoglutarate <-> L-Glutamate + dTDP-4-oxo-6-deoxy-D-glucose  (cytosol)
   Genes: CDE90975.1
Subsystem: enterobacterial common antigen biosynthesis

1. 1-Deoxy-D-xylulose-5-phosphate pyruvate-lyase (carboxylating), EC 2.2.1.7
   Pyruvate + H+ + Glyceraldehyde3-phosphate -> 1-deoxy-D-xylulose5-phosphate + CO2  (cytosol)
   Genes: CDE90359.1
2. ATP:thiamine diphosphotransferase, EC 2.7.6.2
   ATP + Thiamin -> AMP + TPP + H+  (cytosol)
Subsystem: Thiamine metabolism

1. acyl-coenzyme A ligase, EC 6.2.1.3
   ATP + CoA + ocdca -> strcoa + PPi + AMP + H+  (cytosol)
   Genes: CDE91023.1 or CDE90944.1 or CDE91177.1 or CDE90792.1
2. acyl-coenzyme A ligase, EC 6.2.1.3
   ATP + CoA + Myristic acid -> Myristoyl-CoA + PPi + AMP + H+  (cytosol)
   Genes: CDE91023.1 or CDE90944.1 or CDE91177.1 or CDE90792.1
Subsystem: long-chain fatty acid activation

1. Glycerol:NAD+ oxidoreductase, EC 1.1.1.-, 1.1.1.1, 1.1.1.21
   Glycerol + NAD <-> NADH + H+ + D-Glyceraldehyde  (cytosol)
   Genes: CDE91216.1
Subsystem: Glycerolipid metabolism

1. (R)-3-Hydroxytetradecanoly-[acyl-carrier-protein]:UDP-N-acetyl-glucosamine 3-O-(3-hydroxytetradecanoyl)transferase, EC 2.3.1.129
   UDP-N-acetylglucosamine + H+ + HMA -> UDP-3-O-(beta-hydroxymyristoyl)-N-acetylglucosamine + ACP  (cytosol)
   Genes: CDE91293.1
Subsystem: Lipopolysaccharide biosynthesis

1. acyl-[acyl-carrier-protein] synthetase  (n-C10:0), EC 6.2.1.20
   Decanoate + ATP + ACP -> PPi + AMP + H+ + Decanoyl-ACP  (cytosol)
   Genes: CDE91293.1
Subsystem: 9-decynoate biosynthesis

1. ATP:Sedoheptulose 7-phosphate 1-phosphotransferase, EC 2.7.1.11
   ATP + Sedoheptulose7-phosphate -> ADP + H+ + Sedoheptulose 1,7-bisphosphate  (cytosol)
   Genes: CDE91262.1
Subsystem: sedoheptulose bisphosphate bypass

1. Acetyl-CoA:formate C-acetyltransferase, EC 2.3.1.54
   Acetyl-CoA + Formate -> CoA + Pyruvate  (cytosol)
   Genes: CDE90824.1
Subsystem: Pyruvate metabolism

1. maltodextrin phosphorylase, EC 2.4.1.1
   Phosphate + Maltotetraose -> Amylotriose + Glucose-1-phosphate  (cytosol)
   Genes: CDE91206.1
Subsystem: glycogen degradation I

1. carbamate hydro-lyase, EC 3.5.1.110, 4.2.1.104
   Carbamate + 2 H+ -> CO2 + NH3  (cytosol)
Subsystem: Nitrogen metabolism

1. L-glutamate 5-semialdehyde dehydratase (spontaneous)
   L-Glutamate5-semialdehyde -> 1-Pyrroline-5-carboxylate + H2O + H+  (cytosol)
Subsystem: Arginine and proline metabolism

1. 6-Amino-2-oxohexanoate cyclation
   2-Oxo-6-aminocaproate -> delta1-Piperideine-2-carboxylate + H2O + H+  (cytosol)
Subsystem: Lysine degradation

1. 2-Oxo-4-methyl-3-carboxypentanoate decarboxylation
   2-isopropyl-3-oxosuccinate + H+ -> 4MOP + CO2  (cytosol)
Subsystem: Valine, leucine and isoleucine biosynthesis

1. rxn02989
   2-Amino-3-carboxymuconate semialdehyde -> Quinolinate + H2O  (cytosol)
Subsystem: Tryptophan metabolism

1. RXN-8243
   H2O2 + 2-Oxo-6-aminocaproate -> 5-Aminopentanoate + H2O + CO2  (cytosol)
Subsystem: L-lysine degradation VII

1. 1,4-dihydroxy-2-naphthoate octaprenyltransferase, EC 2.5.1.74
   1-4-Dihydroxy-2-naphthoate + Farnesylfarnesylgeraniol -> 2-Demethylmenaquinol 8 + CO2 + PPi  (cytosol)
2. S-adenosylmethione:2-demthylmenaquinole methyltransferase (menaquinone 8), EC 2.1.1.163
   S-Adenosyl-L-methionine + 2-Demethylmenaquinol 8 -> S-Adenosyl-homocysteine + H+ + Menaquinol 8  (cytosol)
Subsystem: superpathway of chorismate metabolism

1. L-tyrosine ammonia-lyase (trans-p-hydroxycinnamate-forming), EC 4.3.1.23, 4.3.1.25
   L-Tyrosine -> 4-Coumarate + NH3  (cytosol)
Subsystem: Tyrosine metabolism

1. UDP-N-acetyl-D-mannosamine:N-acetyl-beta-D-glucosaminyldiphosphoundecaprenol beta-1,4-N-acetylmannosaminyltransferase, EC 2.4.1.187
   UDP-N-acetyl-D-mannosamine + Undecaprenyl diphospho N-acetyl-glucosamine -> N-Acetyl-beta-D-mannosaminyl-1,4-N-acetyl-D- glucosaminyldiphosphoundecaprenol + UDP  (cytosol)
Subsystem: poly(ribitol phosphate) wall teichoic acid biosynthesis I (B. subtilis)

1. ATP:riboflavin 5'-phosphotransferase, EC 2.7.1.26
   ATP + Riboflavin -> ADP + FMN + H+  (cytosol)
2. ATP:FMN adenylyltransferase, EC 2.7.7.2
   ATP + FMN -> PPi + FAD  (cytosol)
Subsystem: Riboflavin metabolism

1. Succinate:CoA ligase (ADP-forming), EC 6.2.1.5
   Succinate + ATP + CoA -> Succinyl-CoA + ADP + Phosphate  (cytosol)
Subsystem: Citrate cycle (TCA cycle)

1. UDPglucose:D-glucose-6-phosphate 1-alpha-D-glucosyltransferase, EC 2.4.1.15
   UDP + Trehalose 6-phosphate -> UDP-glucose + D-glucose-6-phosphate  (cytosol)
Subsystem: trehalose biosynthesis I

1. pyridoxal 5'-phosphate synthase (glutamine hydrolyzing), EC 4.3.3.6
   L-Glutamine + ribose-5-phosphate + Glyceraldehyde3-phosphate -> 3 H2O + Phosphate + Pyridoxal phosphate + L-Glutamate + H+  (cytosol)
Subsystem: pyridoxal 5'-phosphate biosynthesis II

1. rxn47267_c0, EC 6.3.2.aa
   ATP + L-Glutamate + UDP-N-acetylmuramoyl-L-alanine -> UDP-N-acetyl-alpha-D-muramoyl-L-alanyl-L-glutamate + ADP + Phosphate + H+  (cytosol)
2. rxn41387_c0, EC 5.1.1.e
   H2O + ATP + UDP-N-acetyl-alpha-D-muramoyl-L-alanyl-L-glutamate -> PPi + AMP + 2 H+ + UDP-N-acetylmuramoyl-L-alanyl-D-glutamate  (cytosol)
Subsystem: UDP-N-acetylmuramoyl-pentapeptide biosynthesis III (meso-diaminopimelate containing)

1. phosphate:oxaloacetate carboxy-lyase (phosphorylating), EC 4.1.1.31
   Phosphate + Oxaloacetate -> Phosphoenolpyruvate + H2CO3  (cytosol)
Subsystem: mixed acid fermentation

1. rxn41492_c0
   Dehydroalanine -> 2-iminiopropanoate  (cytosol)
2. rxn44493_c0
   H2O + 2-iminiopropanoate -> NH3 + Pyruvate  (cytosol)
Subsystem: L-methionine biosynthesis I

1. rxn47875_c0
   L-Cysteine -> H+ + H2S + Dehydroalanine  (cytosol)
Subsystem: L-cysteine degradation II

1. coupling factors (F0, F1 and CF1), EC 3.6.3.14, 7.1.2.2
   ADP [cytosol] + Phosphate [cytosol] + 4 H+ [extracellular space] -> H2O [cytosol] + ATP [cytosol] + 3 H+ [cytosol]
Subsystem: ATP biosynthesis